948102.3 (emmamglass/ProbioticsAndWomensHealth): Lipopolysaccharide biosynthesis
Organism: Mycobacteroides franklinii
3 reactions and 3 genes.
The model file names no subsystems; reactions are grouped by the subsystem or pathway that their identifiers have in BiGG, VMH, KEGG or MetaCyc, so a group may be only a fragment of its pathway.
Gene identifiers with a prefix, such as bacc:BRDCF_p905, appear to be sequence matches in KEGG and can belong to other species.

1. Udp-2,3-Bis(3-Hydroxytetradecanoyl)Glucosamine:2,3-Bis-(3-Hydroxytetradecanoyl)-Alpha-D-Glucosaminyl-1-Phosphate 2,3-Bis(3-Hydroxytetradecanoyl)-Glucosaminyltransferase, EC 2.4.1.182
   UDP-2,3-bis(3-hydroxytetradecanoyl)glucosamine + Lipid X <-> Lipid A disaccharide + UDP  (cytosol)
   Genes: bacc:BRDCF_p905

2. Lipid-A 4'-Kinase, EC 2.7.1.130
   ATP + Lipid A disaccharide <-> ADP + H+ + Lipid IV(A)  (cytosol)
   Genes: vei:Veis_4893

3. LAUROYLACYLTRAN-RXN, EC 2.3.1.-, 2.3.1.241
   kdo2-lipid iva + Dodecanoyl-ACP <-> Lauroyl-KDO2-lipid IV(A) + ACP  (cytosol)
   Genes: glo:Glov_2207

Genes: bacc:BRDCF_p905, vei:Veis_4893, glo:Glov_2207